Organism: Bos taurus
Category: Metabolite Pathway / Metabolic
Propagated by homology from SMP0034669

Summary
A triglyceride (TG, triacylglycerol, TAG, or triacylglyceride) is an ester derived from glycerol and three fatty acids. Triglycerides are the main constituents of body fat in humans and other animals, as well as vegetable fat. They are also present in the blood to enable the bidirectional transference of adipose fat and blood glucose from the liver, and are a major component of human skin oils. (Wikipedia) De novo biosynthesis of triglycerides is also known as the phosphatidic acid pathway, and it is mainly associated with the liver and adipose tissue. All membrane-localized enzymes are coloured dark green in the image. First, dihydroxyacetone phosphate (or glycerone phosphate) from glycolysis is used by the cytosolic enzyme glycerol-3-phosphate dehydrogenase [NAD(+)] to synthesize sn-glycerol 3-phosphate. Second, the mitochondrial outer membrane enzyme glycerol-3-phosphate acyltransferase esterifies an acyl-group to the sn-1 position of sn-glycerol 3-phosphate to form 1-acyl-sn-glycerol 3-phosphate (lysophosphatidic acid or LPA). The next three steps are localized to the endoplasmic reticulum membrane. The enzyme 1-acyl-sn-glycerol-3-phosphate acyltransferase converts LPA into phosphatidic acid (1,2-diacyl-sn-glycerol 3-phosphate) by esterifying an acyl-group to the sn-2 position of the glycerol backbone. Next, magnesium-dependent phosphatidate phosphatase catalyzes the conversion of phosphatidic acid into diacylglycerol. Last, the enzyme diacylglycerol O-acyltransferase synthesizes triacylglycerol from diacylglycerol and a fatty acyl-CoA.

Reactions among these elements
1. Dihydroxyacetone phosphate + NADH => Glycerol 3-phosphate + NAD; catalyst: Glycerol-3-phosphate dehydrogenase [NAD(+)], cytoplasmic (GPD1)
2. Eicosadienoyl-CoA + Glycerol 3-phosphate => Coenzyme A + LysoPA(20:2(11Z,14Z)/0:0); catalyst: Glycerol-3-phosphate acyltransferase (GNPAT)
3. LysoPA(20:2(11Z,14Z)/0:0) + Gondoyl-CoA => Coenzyme A + PA(20:2(11Z,14Z)/20:1(11Z)); catalyst: 1-Acyl-sn-glycerol-3-phosphate acyltransferase
4. PA(20:2(11Z,14Z)/20:1(11Z)) + Water => DG(20:2(11Z,14Z)/20:1(11Z)/0:0) + Phosphate; catalyst: Phosphatidate phosphatase
5. DG(20:2(11Z,14Z)/20:1(11Z)/0:0) + Eicosatetraenoyl-CoA => TG(20:2(11Z,14Z)/20:1(11Z)/20:4(8Z,11Z,14Z,17Z)) + Coenzyme A; catalyst: Diacylglycerol O-acyltransferase

Proteins
Glycerol-3-phosphate dehydrogenase [NAD(+)], cytoplasmic (GPD1, Q5EA88)

Metabolites
Coenzyme A; DG(20:2(11Z,14Z)/20:1(11Z)/0:0); Dihydroxyacetone phosphate; Eicosadienoyl-CoA; Eicosatetraenoyl-CoA; Glycerol 3-phosphate; Gondoyl-CoA; Hydrogen Ion; LysoPA(20:2(11Z,14Z)/0:0); NAD; NADH; PA(20:2(11Z,14Z)/20:1(11Z)); Phosphate; TG(20:2(11Z,14Z)/20:1(11Z)/20:4(8Z,11Z,14Z,17Z)); Water

References
PMID 16305752, PMID 16276094, PMID 11860120, PMID 19393038, PMID 11827942, PMID 12077321

Pathway: De Novo Triacylglycerol Biosynthesis TG(20:2(11Z,14Z)/20:1(11Z)/20:4(8Z,11Z,14Z,17Z)) (SMP0160319, PW161988)